A KEGG organism pathway
Organism: Streptomyces sp. PAMC 26508 (Prokaryotes > Bacteria > Actinomycetota > Streptomyces)
Genes are placed on KEGG's reference pathway by orthology. The organism may not use every step.

[Reactions]
- Daidzin => Daidzein. Daidzin + H2O <=> Daidzein + beta-D-Glucose (R13051, EC 3.2.1.21). Catalysed by beta-glucosidase: F750_2592, F750_5015, F750_5032, F750_6097; beta-glucosidase: F750_2621, F750_4619, F750_5031, F750_5584, F750_5663.
- Genistin => Genistein. Genistin + H2O <=> Genistein + beta-D-Glucose (R13052, EC 3.2.1.21). Catalysed by beta-glucosidase: F750_2592, F750_5015, F750_5032, F750_6097; beta-glucosidase: F750_2621, F750_4619, F750_5031, F750_5584, F750_5663.
- Rutin => Isoquercitrin. Rutin + H2O <=> Isoquercitrin + beta-L-Rhamnose (R13063, EC 3.2.1.40). Catalysed by alpha-L-rhamnosidase: F750_0658.
- Isoquercitrin => Quercetin. Isoquercitrin + H2O <=> Quercetin + beta-D-Glucose (R13065, EC 3.2.1.21). Catalysed by beta-glucosidase: F750_2592, F750_5015, F750_5032, F750_6097; beta-glucosidase: F750_2621, F750_4619, F750_5031, F750_5584, F750_5663.
- Naringin => Naringenin 7-O-beta-D-glucoside. Naringin + H2O <=> Naringenin 7-O-beta-D-glucoside + beta-L-Rhamnose (R13064, EC 3.2.1.40). Catalysed by alpha-L-rhamnosidase: F750_0658.
- Naringenin 7-O-beta-D-glucoside => Naringenin. Naringenin 7-O-beta-D-glucoside + H2O <=> Naringenin + beta-D-Glucose (R13081, EC 3.2.1.21). Catalysed by beta-glucosidase: F750_2592, F750_5015, F750_5032, F750_6097; beta-glucosidase: F750_2621, F750_4619, F750_5031, F750_5584, F750_5663.

Name of this pathway: Degradation of flavonoids - Streptomyces sp. PAMC 26508
KEGG pathway strp00946
Class: Metabolism > Biosynthesis of other secondary metabolites
